AGORA 1.03 Fusobacterium gonidiaformans 3-1-5R: genome-scale metabolic model of Fusobacterium gonidiaformans 3-1-5R
AGORA reconstructs the metabolism of human gut microbes semi-automatically (Magnusdottir et al. 2017, PMID 27893703).

The model has 979 reactions, 923 metabolites and 521 genes. Metabolites by compartment: cytosol 818, extracellular space 105.

Subsystems (reactions, genes):
- Glycerophospholipid metabolism: 134, 14
- Exchange/demand reaction: 121, 109
- Transport, extracellular: 113, 72
- Fatty acid synthesis: 102, 10
- Nucleotide interconversion: 51, 18
- Vitamin B12 metabolism: 31, 20
- Folate metabolism: 25, 12
- Butanoate metabolism: 21, 6
- Glycolysis/gluconeogenesis: 19, 20
- Cell wall biosynthesis: 19, 16
- Peptide metabolism: 18, 4
- Lipopolysaccharide biosynthesis: 17, 20
- Biotin metabolism: 16, 10
- Pyruvate metabolism: 16, 18
- Pyrimidine synthesis: 15, 20
- Lysine metabolism: 14, 7
- Terpenoid backbone biosynthesis: 13, 9
- Citric acid cycle: 12, 9
- Aminosugar metabolism: 11, 11
- Purine synthesis: 11, 9
- Purine catabolism: 10, 4
- Vitamin B2 metabolism: 10, 6
- Pentose phosphate pathway: 10, 9
- Fatty acid oxidation: 9, 6
- Glycine, serine, alanine, and threonine metabolism: 9, 6
- Phenylalanine metabolism: 9, 8
- NAD metabolism: 9, 6
- Glutamate metabolism: 8, 5
- Alanine and aspartate metabolism: 8, 10
- CoA synthesis: 7, 5
- Thiamine metabolism: 7, 9
- Vitamin B6 metabolism: 7, 4
- Pyrimidine catabolism: 7, 5
- Valine, leucine, and isoleucine metabolism: 6, 7
- Methionine and cysteine metabolism: 6, 4
- Starch and sucrose metabolism: 6, 3
- Glyoxylate and dicarboxylate metabolism: 6, 2
- Arginine and proline metabolism: 5, 6
- Heme synthesis: 5, 5
- Histidine metabolism: 5, 5
- Glutathione metabolism: 4, 5
- Nucleotide salvage pathway: 4, 3
- Galactose metabolism: 4, 4
- Cholesterol metabolism: 3, 3
- Propanoate metabolism: 3, 3
- Pentose and glucuronate interconversions: 2, 2
- Tryptophan metabolism: 2, 2
- Miscellaneous: 2, 0
- Ubiquinone and other terpenoid-quinone biosynthesis: 2, 1
- Reactions with no subsystem: 2, 8
- Nucleotide sugar metabolism: 2, 2
- Urea cycle: 2, 1
- tRNA Charging: 2, 2
- Sulfur metabolism: 2, 1
- Unassigned: 2, 2
- Others: 2, 2
- Tropane, piperidine and pyridine alkaloid biosynthesis: 1, 0
- Methane metabolism: 1, 0
- Nitrogen metabolism: 1, 0
- Fructose and mannose metabolism: 1, 1
- Tetrahydrobiopterin metabolism: 1, 2
- Naphthalene degradation: 1, 1
- Benzoate degradation: 1, 1
- Oxidative phosphorylation: 1, 0
- Biosynthesis of siderophore group nonribosomal peptides: 1, 1
- ROS detoxification: 1, 2
- Tyrosine metabolism: 1, 1

Biomass reaction biomass525: 0.0078094 acyl carrier protein + 0.092476 Peptidoglycan polymer (n subunits) + 0.50006 L-alanine + 0.0078094 S-Adenosyl-L-methionine + 0.28827 L-argininium(1+) + 0.23468 L-asparagine + 0.23468 L-aspartate(1-) + 40.1701 ATP + 0.0078094 calcium(2+) + 0.0078094 Chloride + 0.0078094 Coenzyme A + 0.0078094 Co2+ + 0.12988 CTP + 0.0078094 Cu2+ + 0.08898 L-cysteine + 0.011747 dATP + 0.011747 dCTP + 0.011747 dGTP + DNA replication + 0.011747 dTTP + 0.0078094 Flavin adenine dinucleotide oxidized + 0.0078094 Fe2+ + 0.0078094 Fe3+ + 0.25601 L-glutamine + 0.25601 L-glutamate(1-) + 0.5958 Glycine + 0.2091 GTP + 34.7965 Water + 0.092623 L-histidine + 0.28255 L-isoleucine + 0.0078094 potassium + 0.43866 L-leucine + 0.33355 L-lysinium(1+) + 0.14934 L-methionine + 0.0078094 magnesium + 0.0078094 Mn2+ + 0.0078094 Nicotinamide adenine dinucleotide + 0.0078094 Nicotinamide adenine dinucleotide phosphate + 0.18056 L-phenylalanine + 0.21543 L-proline + Protein biosynthesis + 0.0078094 Pyridoxal 5-phosphate + 0.0078094 Riboflavin + RNA transcription + 0.2097 L-serine + 0.0078094 sulfate + 0.24665 L-threonine + 0.055157 L-tryptophan + 0.13425 L-tyrosine + 0.092476 Undecaprenyl diphosphate + 0.14027 UTP + 0.4116 L-valine + 0.0078094 Zinc => 0.092476 Peptidoglycan polymer (n-1 subunits) + 40 ADP + 0.0078094 apoprotein + Produced biomass + 40 proton + 39.9922 hydrogenphosphate + 0.6024 Diphosphate